Folate metabolism in Escherichia coli O104 H4 str 11 02092
Subsystem of AGORA2 Escherichia coli O104 H4 str 11 02092, a genome-scale metabolic model of Escherichia coli O104 H4 str 11 02092, version 2.01. It holds 29 reactions and 36 genes.

- chorismate + L-glutamine → 4-amino-4-deoxychorismate + L-glutamate in the cytosol. 4-amino-4-deoxychorismate synthase (EC 2.6.1.85), encoded by 1240770.3.1836_22.peg or 1240770.3.5192_21.peg.
- 4-amino-4-deoxychorismate → 4-Aminobenzoate + H+ + Pyruvate in the cytosol. 4-aminobenzoate synthase (EC 4.1.3.38), encoded by 1240770.3.152.peg.
- 2-Amino-4-hydroxy-6-hydroxymethyl-7,8-dihydropteridine + 4-Aminobenzoate → Dihydropteroate + H2O in the cytosol. dihydropteroate synthase (EC 2.5.1.15), encoded by (WP_000259029.1 or BAE64_RS25175 or WP_000764731.1) or WP_000445231.1.
- ATP + Dihydropteroate + L-glutamate → ADP + 7,8-Dihydrofolate + H+ + phosphate in the cytosol. dihydrofolate synthase (EC 6.3.2.12), encoded by 1240770.3.4009_11_19.peg.
- 7,8-Dihydrofolate + NADP+ ⇌ Folate + NADPH in the cytosol. dihydrofolate reductase (EC 1.5.1.3), encoded by BAE64_RS03665 or (BAE64_RS10555 or WP_000624375.1 or BAE64_RS04170).
- 7,8-Dihydrofolate + H+ + NADPH ⇌ NADP+ + 5,6,7,8-Tetrahydrofolate in the cytosol. Dihydrofolate Reductase (EC 1.5.1.3), encoded by 1240770.3.2106_12.peg.
- 5-formyltetrahydrofolate(2-) + L-glutamate ⇌ H+ + N-Formyl-L-glutamate + 5,6,7,8-Tetrahydrofolate in the cytosol. 5-Formyltetrahydrofolate:L-glutamate N-formiminotransferase, encoded by BAE64_RS25710 or WP_000004454.1.
- ATP + L-glutamate + 5,6,7,8-Tetrahydrofolate → ADP + H+ + phosphate + Tetrahydrofolyl-[Glu](2) in the cytosol. TetrahydrofolateL-glutamate gamma-ligase (ADP-forming) (EC 6.3.2.17), encoded by 1240770.3.4009_11_19.peg.
- 5-Formiminotetrahydrofolate + L-glutamate ⇌ N-Formimidoyl-L-glutamate + H+ + 5,6,7,8-Tetrahydrofolate in the cytosol. Glutamate formiminotransferase (EC 2.1.2.5) @ Glutamate formyltransferase, encoded by BAE64_RS25710 or WP_000004454.1.
- Glycine + NAD+ + 5,6,7,8-Tetrahydrofolate → CO2 + 5,10-Methylenetetrahydrofolate + NADH + Ammonium in the cytosol. Glycine Cleavage System (EC 2.1.2.10), encoded by BAE64_RS21185 or WP_000173474.1 or WP_001028614.1.
- 5-Methyltetrahydrofolate + NADP+ ⇌ 2 H+ + 5,10-Methylenetetrahydrofolate + NADPH in the cytosol. methylenetetrahydrofolate reductase NADPH2 (EC 1.5.1.20), encoded by BAE64_RS05970 or WP_000007520.1.
- 5,10-Methylenetetrahydrofolate + NADP+ ⇌ 5,10-Methenyltetrahydrofolate + NADPH in the cytosol. Methylenetetrahydrofolate Dehydrogenase (NADP) (EC 1.5.1.5), encoded by BAE64_RS13080 and BAE64_RS13080.
- 5-formyltetrahydrofolate(2-) + H+ ⇌ H2O + 5,10-Methenyltetrahydrofolate in the cytosol. aminomethyltransferase, encoded by WP_000173474.1 or WP_001028614.1 or BAE64_RS21185.
- H2O + 5,10-Methenyltetrahydrofolate ⇌ 10-Formyltetrahydrofolate + H+ in the cytosol. Methenyltetrahydrofolate Cyclohydrolase (EC 3.5.4.9), encoded by BAE64_RS13080 and BAE64_RS13080.
- 10-Formyltetrahydrofolate + ATP + 4 L-glutamate → 10-formyltetrahydrofolate-[Glu](5) + ADP + 3 H2O + H+ + phosphate in the cytosol. Folylpolyglutamate Synthetase (10Fthf) (EC 6.3.2.17), encoded by BAE64_RS20155 and BAE64_RS20155.
- 10-Formyltetrahydrofolate + H2O → Formate + H+ + 5,6,7,8-Tetrahydrofolate in the cytosol. formyltetrahydrofolate deformylase (EC 3.5.1.10), encoded by WP_000555849.1 or BAE64_RS01305.
- N2-Formyl-N1-(5-phospho-D-ribosyl)glycinamide + 2 H+ + 5,6,7,8-Tetrahydrofolate ⇌ N1-(5-Phospho-D-ribosyl)glycinamide + H2O + 5,10-Methenyltetrahydrofolate in the cytosol. rxn03005, encoded by BAE64_RS21185 or WP_000173474.1 or WP_001028614.1.
- 2-Amino-4-hydroxy-6-hydroxymethyl-7,8-dihydropteridine diphosphate + 4-Aminobenzoate → Dihydropteroate + Diphosphate in the cytosol. dihydropteroate synthase (EC 2.5.1.15), encoded by 1240770.3.5031.peg or 1240770.3.841.peg.
- 7,8-dihydroneopterin 3-triphosphate(4-) + 3 H2O → Dihydroneopterin + 2 H+ + 3 phosphate in the cytosol. alkaline phosphatase (Dihydroneopterin) (EC 3.1.3.1), encoded by BAE64_RS12330 or WP_001351506.1.
- Dihydroneopterin → 2-Amino-4-hydroxy-6-hydroxymethyl-7,8-dihydropteridine + glycolaldehyde in the cytosol. dihydroneopterin aldolase (EC 4.1.2.25), encoded by 1240770.3.4903_7.peg.
- 2-Amino-4-hydroxy-6-hydroxymethyl-7,8-dihydropteridine + ATP → 2-Amino-4-hydroxy-6-hydroxymethyl-7,8-dihydropteridine diphosphate + AMP + H+ in the cytosol. 2-amino-4-hydroxy-6-hydroxymethyldihydropteridine diphosphokinase (EC 2.7.6.3), encoded by 1240770.3.2207.peg.
- meso-2,6-Diaminoheptanedioate + H2O + NADP+ ⇌ H+ + L-2-Amino-6-oxopimelate + NADPH + Ammonium in the cytosol. Meso-diaminopimelate D-dehydrogenase (EC 1.4.1.16), encoded by 1240770.3.4559.peg.
- 7,8-dihydroneopterin 3-triphosphate(4-) + H2O → Dihydroneopterin monophosphate + H+ + Diphosphate in the cytosol. Dihydroneopterin triphosphate pyrophosphatase (EC 3.6.1.-), no gene assigned.
- Dihydroneopterin monophosphate + H2O → Dihydroneopterin + phosphate in the cytosol. Dihydroneopterin monophosphate dephosphorylase (EC 3.6.1.-), no gene assigned.
- 5-formyltetrahydrofolate(2-) + ATP → ADP + 5,10-Methenyltetrahydrofolate + phosphate in the cytosol. 5-Formethyltetrahydrofolate Cyclo-Ligase (EC 6.3.3.2), encoded by BAE64_RS23290 or WP_000192748.1.
- GTP + H2O → Formamidopyrimidine nucleoside triphosphate in the cytosol. GTP 7, 8-8, 9-Dihydrolase (EC 3.5.4.16), encoded by BAE64_RS19365 or (WP_001065695.1 or BAE64_RS04480).
- Formamidopyrimidine nucleoside triphosphate + H2O → 2,5-Diaminopyrimidine nucleoside triphosphate + Formate + H+ in the cytosol. Formamidopyrimidine Nucleoside Triphosphate 7, 8-8, 9-Dihydrolase (EC 3.5.4.16), encoded by BAE64_RS19365 or (WP_001065695.1 or BAE64_RS04480).
- 2,5-Diaminopyrimidine nucleoside triphosphate → 2,5-Diamino-6-(5-triphosphoryl-3,4-trihydroxy-2-oxopentyl)- amino-4-oxopyrimidine in the cytosol. GTP 7, 8-8, 9-Dihydrolase (EC 3.5.4.16), encoded by BAE64_RS19365 or (WP_001065695.1 or BAE64_RS04480).
- 7,8-dihydroneopterin 3-triphosphate(4-) + H2O → 2,5-Diamino-6-(5-triphosphoryl-3,4-trihydroxy-2-oxopentyl)- amino-4-oxopyrimidine in the cytosol. 2-Amino-4-Hydroxy-6- (Erythro-1, 2, 3-Trihydroxypropyl) Dihydropteridine Triphosphate 7, 8-8, 9-Dihydrolase (EC 3.5.4.16), encoded by BAE64_RS19365 or (BAE64_RS04480 or WP_001065695.1).

Genes: BAE64_RS25710, WP_000004454.1, 1240770.3.152.peg, 1240770.3.1836_22.peg, 1240770.3.5192_21.peg, BAE64_RS12330, WP_001351506.1, 1240770.3.4559.peg, BAE64_RS03665, BAE64_RS10555, WP_000624375.1, BAE64_RS04170, 1240770.3.2106_12.peg, 1240770.3.4009_11_19.peg, 1240770.3.4903_7.peg, WP_000259029.1, BAE64_RS25175, WP_000764731.1, WP_000445231.1, 1240770.3.5031.peg, 1240770.3.841.peg, WP_000173474.1, WP_001028614.1, BAE64_RS21185, BAE64_RS20155, BAE64_RS23290, WP_000192748.1, WP_000555849.1, BAE64_RS01305, 1240770.3.2207.peg, BAE64_RS05970, WP_000007520.1, BAE64_RS13080, BAE64_RS19365, WP_001065695.1, BAE64_RS04480